iJN746 (SophiaSantos/DesignOptimizationMicrobialCommunities): Phenylacetyl-CoA pathway
Organism: Pseudomonas putida KT2440
6 reactions and 13 genes.

1. Phenylacetic acid transport via outer membrane porin (PACt1)
   Phenylacetic acid [extracellular] <=> Phenylacetic acid [periplasm]
   Genes: PP_3271

2. Phenylacetic acid transport via sodium symport. MSF (PACt3)
   Phenylacetic acid [periplasm] + Sodium [periplasm] <=> Phenylacetic acid [cytoplasm] + Sodium [cytoplasm]
   Genes: PP_3272

3. phenylacetate-CoA ligase (PACCOALr)
   Phenylacetic acid + CoA + ATP <=> AMP + Diphosphate + Phenylacetyl-CoA  (cytoplasm)
   Genes: PP_3279

4. Phenylacetyl-CoA oxygenase/reductase (PHACOAOR)
   Phenylacetyl-CoA + O2 + H2 => 1,2-Dihydroxy-1,2-dihydrophenylacetyl-CoA  (cytoplasm)
   Genes: PP_3274 and PP_3275 and PP_3276 and PP_3277 and PP_3278

5. 1,2-Dihydroxy-1,2-dihydrophenylacetyl-CoA Hydratase/Isomerase/Ketothiolase complex (DHPACCOAHIT)
   CoA + 2 H2O + 1,2-Dihydroxy-1,2-dihydrophenylacetyl-CoA => (3S)-3-Hydroxyadipyl-CoA + H+ + Acetyl-CoA + H2  (cytoplasm)
   Genes: PP_3270 and PP_3280 and PP_3283

6. 3-hydroxyadipyl-CoA dehydrogenase (HADPCOADH)
   (3S)-3-Hydroxyadipyl-CoA => 3-Oxoadipyl-CoA + H2  (cytoplasm)
   Genes: PP_3282 and PP_3284